Glycerolipid metabolism in Saccharomyces cerevisiae S288C (part 1 of 3)
Subsystem of sboModelWorkspacePostProteins (franciscozorrilla/Chalmers-iGEM2018), a genome-scale metabolic model of Saccharomyces cerevisiae S288C. It holds 331 reactions and 29 genes.

- 2-methylbutanal + H+ + NADPH -> 2-methylbutanol + NADP(+) in the cytoplasm. aldehyde dehydrogenase (2-methylbutanol, NADP) (EC 1.1.1.-, 1.1.1.2), encoded by ADH7 or YPR1 or ADH6.
- acetaldehyde + H2O + NADP(+) -> acetate + 2 H+ + NADPH in the cytoplasm. aldehyde dehydrogenase (acetaldehyde, NADP) (EC 1.2.1.4), encoded by ALD6.
- H2O + indol-3-ylacetaldehyde + NADP(+) -> 2 H+ + indole-3-acetate + NADPH in the cytoplasm. aldehyde dehydrogenase (indole-3-acetaldehyde, NADP) (EC 1.2.1.4), encoded by ALD6.
- glycerol + NADP(+) -> glycerone + H+ + NADPH in the cytoplasm. glycerol dehydrogenase (NADP-dependent) (EC 1.1.1.156), encoded by GCY1.
- ATP + glycerone -> ADP + dihydroxyacetone phosphate + H+ in the cytoplasm. dihydroxyacetone kinase (EC 2.7.1.28, 2.7.1.29), encoded by DAK2 or DAK1.
- H+ + NADPH + phenylacetaldehyde -> 2-phenylethanol + NADP(+) in the cytoplasm. aldehyde dehydrogenase (2-phenylethanol, NADP) (EC 1.1.1.2), encoded by ADH7 or ADH6.
- acetaldehyde + H2O + NAD -> acetate + 2 H+ + NADH in the mitochondrion. aldehyde dehydrogenase (acetylaldehyde, NAD) (EC 1.2.1.5), encoded by ALD4.
- acetaldehyde + H2O + NADP(+) -> acetate + 2 H+ + NADPH in the mitochondrion. aldehyde dehydrogenase (acetylaldehyde, NADP) (EC 1.2.1.5), encoded by ALD5 or ALD4.
- H2O + indol-3-ylacetaldehyde + NAD -> 2 H+ + indole-3-acetate + NADH in the mitochondrion. aldehyde dehydrogenase (indole-3-acetaldehyde, NAD) (EC 1.2.1.5), encoded by ALD4.
- H2O + indol-3-ylacetaldehyde + NADP(+) -> 2 H+ + indole-3-acetate + NADPH in the mitochondrion. aldehyde dehydrogenase (indole-3-acetaldehyde, NADP) (EC 1.2.1.5), encoded by ALD5 or ALD4.
- 3-methylbutanal + H+ + NADPH -> isoamylol + NADP(+) in the cytoplasm. aldehyde dehydrogenase (isoamyl alcohol, NADP) (EC 1.1.1.2), encoded by ADH7 or ADH6.
- H+ + isobutyraldehyde + NADPH -> isobutanol + NADP(+) in the cytoplasm. aldehyde dehydrogenase (isobutyl alcohol, NADP) (EC 1.1.1.2), encoded by ADH7 or ADH6.
- 4-aminobutanal + H2O + NAD -> gamma-aminobutyrate + 2 H+ + NADH in the mitochondrion. Aminobutyraldehyde dehydrogenase (EC 1.2.1.5), encoded by ALD4.
- palmitoyl-CoA + glycerol 3-phosphate -> CoA + 1-acyl-sn-glycerol 3-phosphate (16:0) in the endoplasmic reticulum membrane. glycerol-3-phosphate acyltransferase (16:0), ER membrane (EC 2.3.1.15, 2.3.1.42), encoded by SCT1 or GPT2.
- palmitoleoyl-CoA(4-) + 1-acyl-sn-glycerol 3-phosphate (16:0) -> CoA + phosphatidate (1-16:0, 2-16:1) in the endoplasmic reticulum membrane. 1-acyl-sn-glycerol-3-phosphate acyltransferase (1-16:0, 2-16:1), ER membrane (EC 2.3.1.23, 2.3.1.51), encoded by ALE1.
- H2O + phosphatidate (1-16:0, 2-16:1) -> phosphate + diglyceride (1-16:0, 2-16:1) in the endoplasmic reticulum membrane. PA phosphatase (1-16:0, 2-16:1), ER membrane (EC 3.1.3.4), encoded by PAH1.
- palmitoyl-CoA + diglyceride (1-16:0, 2-16:1) -> CoA + triglyceride (1-16:0, 2-16:1, 3-16:0) in the endoplasmic reticulum membrane. diacylglycerol acyltransferase (1-16:0, 2-16:1, 3-16:0), ER membrane (EC 2.3.1.20, 2.3.1.22, 2.3.1.26), encoded by ARE1 or ARE2 or DGA1.
- palmitoleoyl-CoA(4-) + diglyceride (1-16:0, 2-16:1) -> CoA + triglyceride (1-16:0, 2-16:1, 3-16:1) in the endoplasmic reticulum membrane. diacylglycerol acyltransferase (1-16:0, 2-16:1, 3-16:1), ER membrane (EC 2.3.1.20, 2.3.1.22, 2.3.1.26), encoded by ARE1 or ARE2 or DGA1.
- diglyceride (1-16:0, 2-16:1) + phosphatidylethanolamine (1-16:0, 2-16:1) <-> triglyceride (1-16:0, 2-16:1, 3-16:1) + 1-acylglycerophosphoethanolamine (16:0) in the endoplasmic reticulum membrane. PE (1-16:0, 2-16:1) diacylglycerol (1-16:0, 2-16:1) acyltransferase, ER membrane (EC 2.3.1.158), encoded by LRO1.
- diglyceride (1-16:0, 2-16:1) + phosphatidylethanolamine (1-16:1, 2-16:1) <-> triglyceride (1-16:0, 2-16:1, 3-16:1) + 1-acylglycerophosphoethanolamine (16:1) in the endoplasmic reticulum membrane. PE (1-16:1, 2-16:1) diacylglycerol (1-16:0, 2-16:1) acyltransferase, ER membrane (EC 2.3.1.158), encoded by LRO1.
- diglyceride (1-16:0, 2-16:1) + phosphatidylethanolamine (1-18:0, 2-16:1) <-> triglyceride (1-16:0, 2-16:1, 3-16:1) + 1-acylglycerophosphoethanolamine (18:0) in the endoplasmic reticulum membrane. PE (1-18:0, 2-16:1) diacylglycerol (1-16:0, 2-16:1) acyltransferase, ER membrane (EC 2.3.1.158), encoded by LRO1.
- diglyceride (1-16:0, 2-16:1) + phosphatidylethanolamine (1-18:1, 2-16:1) <-> triglyceride (1-16:0, 2-16:1, 3-16:1) + 1-acylglycerophosphoethanolamine (18:1) in the endoplasmic reticulum membrane. PE (1-18:1, 2-16:1) diacylglycerol (1-16:0, 2-16:1) acyltransferase, ER membrane (EC 2.3.1.158), encoded by LRO1.
- diglyceride (1-16:0, 2-16:1) + phosphatidylcholine (1-16:0, 2-16:1) <-> triglyceride (1-16:0, 2-16:1, 3-16:1) + 1-acylglycerophosphocholine (16:0) in the endoplasmic reticulum membrane. PC (1-16:0, 2-16:1) diacylglycerol (1-16:0, 2-16:1) acyltransferase, ER membrane (EC 2.3.1.158), encoded by LRO1.
- diglyceride (1-16:0, 2-16:1) + phosphatidylcholine (1-16:1, 2-16:1) <-> triglyceride (1-16:0, 2-16:1, 3-16:1) + 1-acylglycerophosphocholine (16:1) in the endoplasmic reticulum membrane. PC (1-16:1, 2-16:1) diacylglycerol (1-16:0, 2-16:1) acyltransferase, ER membrane (EC 2.3.1.158), encoded by LRO1.
- diglyceride (1-16:0, 2-16:1) + phosphatidylcholine (1-18:0, 2-16:1) <-> triglyceride (1-16:0, 2-16:1, 3-16:1) + 1-acylglycerophosphocholine (18:0) in the endoplasmic reticulum membrane. PC (1-18:0, 2-16:1) diacylglycerol (1-16:0, 2-16:1) acyltransferase, ER membrane (EC 2.3.1.158), encoded by LRO1.
- diglyceride (1-16:0, 2-16:1) + phosphatidylcholine (1-18:1, 2-16:1) <-> triglyceride (1-16:0, 2-16:1, 3-16:1) + 1-acylglycerophosphocholine (18:1) in the endoplasmic reticulum membrane. PC (1-18:1, 2-16:1) diacylglycerol (1-16:0, 2-16:1) acyltransferase, ER membrane (EC 2.3.1.158), encoded by LRO1.
- diglyceride (1-16:0, 2-16:1) + phosphatidylcholine (1-18:1, 2-18:1) <-> triglyceride (1-16:0, 2-16:1, 3-18:1) + 1-acylglycerophosphocholine (18:1) in the endoplasmic reticulum membrane. PC (1-18:1, 2-18:1) diacylglycerol (1-16:0, 2-16:1) acyltransferase, ER membrane (EC 2.3.1.158), encoded by LRO1.
- diglyceride (1-16:0, 2-16:1) + phosphatidylethanolamine (1-16:0, 2-18:1) <-> triglyceride (1-16:0, 2-16:1, 3-18:1) + 1-acylglycerophosphoethanolamine (16:0) in the endoplasmic reticulum membrane. PE (1-16:0, 2-18:1) diacylglycerol (1-16:0, 2-16:1) acyltransferase, ER membrane (EC 2.3.1.158), encoded by LRO1.
- diglyceride (1-16:0, 2-16:1) + phosphatidylethanolamine (1-16:1, 2-18:1) <-> triglyceride (1-16:0, 2-16:1, 3-18:1) + 1-acylglycerophosphoethanolamine (16:1) in the endoplasmic reticulum membrane. PE (1-16:1, 2-18:1) diacylglycerol (1-16:0, 2-16:1) acyltransferase, ER membrane (EC 2.3.1.158), encoded by LRO1.
- diglyceride (1-16:0, 2-16:1) + phosphatidylethanolamine (1-18:0, 2-18:1) <-> triglyceride (1-16:0, 2-16:1, 3-18:1) + 1-acylglycerophosphoethanolamine (18:0) in the endoplasmic reticulum membrane. PE (1-18:0, 2-18:1) diacylglycerol (1-16:0, 2-16:1) acyltransferase, ER membrane (EC 2.3.1.158), encoded by LRO1.
- diglyceride (1-16:0, 2-16:1) + phosphatidylethanolamine (1-18:1, 2-18:1) <-> triglyceride (1-16:0, 2-16:1, 3-18:1) + 1-acylglycerophosphoethanolamine (18:1) in the endoplasmic reticulum membrane. PE (1-18:1, 2-18:1) diacylglycerol (1-16:0, 2-16:1) acyltransferase, ER membrane (EC 2.3.1.158), encoded by LRO1.
- diglyceride (1-16:0, 2-16:1) + phosphatidylcholine (1-16:0, 2-18:1) <-> triglyceride (1-16:0, 2-16:1, 3-18:1) + 1-acylglycerophosphocholine (16:0) in the endoplasmic reticulum membrane. PC (1-16:0, 2-18:1) diacylglycerol (1-16:0, 2-16:1) acyltransferase, ER membrane (EC 2.3.1.158), encoded by LRO1.
- diglyceride (1-16:0, 2-16:1) + phosphatidylcholine (1-16:1, 2-18:1) <-> triglyceride (1-16:0, 2-16:1, 3-18:1) + 1-acylglycerophosphocholine (16:1) in the endoplasmic reticulum membrane. PC (1-16:1, 2-18:1) diacylglycerol (1-16:0, 2-16:1) acyltransferase, ER membrane (EC 2.3.1.158), encoded by LRO1.
- diglyceride (1-16:0, 2-16:1) + phosphatidylcholine (1-18:0, 2-18:1) <-> triglyceride (1-16:0, 2-16:1, 3-18:1) + 1-acylglycerophosphocholine (18:0) in the endoplasmic reticulum membrane. PC (1-18:0, 2-18:1) diacylglycerol (1-16:0, 2-16:1) acyltransferase, ER membrane (EC 2.3.1.158), encoded by LRO1.
- diglyceride (1-16:1, 2-16:1) + phosphatidylcholine (1-18:0, 2-16:1) <-> triglyceride (1-16:1, 2-16:1, 3-16:1) + 1-acylglycerophosphocholine (18:0) in the endoplasmic reticulum membrane. PC (1-18:0, 2-16:1) diacylglycerol (1-16:1, 2-16:1) acyltransferase, ER membrane (EC 2.3.1.158), encoded by LRO1.
- diglyceride (1-16:1, 2-16:1) + phosphatidylethanolamine (1-16:0, 2-16:1) <-> triglyceride (1-16:1, 2-16:1, 3-16:1) + 1-acylglycerophosphoethanolamine (16:0) in the endoplasmic reticulum membrane. PE (1-16:0, 2-16:1) diacylglycerol (1-16:1, 2-16:1) acyltransferase, ER membrane (EC 2.3.1.158), encoded by LRO1.
- diglyceride (1-16:1, 2-16:1) + phosphatidylethanolamine (1-16:1, 2-16:1) <-> triglyceride (1-16:1, 2-16:1, 3-16:1) + 1-acylglycerophosphoethanolamine (16:1) in the endoplasmic reticulum membrane. PE (1-16:1, 2-16:1) diacylglycerol (1-16:1, 2-16:1) acyltransferase, ER membrane (EC 2.3.1.158), encoded by LRO1.
- diglyceride (1-16:1, 2-16:1) + phosphatidylethanolamine (1-18:0, 2-16:1) <-> triglyceride (1-16:1, 2-16:1, 3-16:1) + 1-acylglycerophosphoethanolamine (18:0) in the endoplasmic reticulum membrane. PE (1-18:0, 2-16:1) diacylglycerol (1-16:1, 2-16:1) acyltransferase, ER membrane (EC 2.3.1.158), encoded by LRO1.
- diglyceride (1-16:1, 2-16:1) + phosphatidylethanolamine (1-18:1, 2-16:1) <-> triglyceride (1-16:1, 2-16:1, 3-16:1) + 1-acylglycerophosphoethanolamine (18:1) in the endoplasmic reticulum membrane. PE (1-18:1, 2-16:1) diacylglycerol (1-16:1, 2-16:1) acyltransferase, ER membrane (EC 2.3.1.158), encoded by LRO1.
- diglyceride (1-16:1, 2-16:1) + phosphatidylcholine (1-16:0, 2-16:1) <-> triglyceride (1-16:1, 2-16:1, 3-16:1) + 1-acylglycerophosphocholine (16:0) in the endoplasmic reticulum membrane. PC (1-16:0, 2-16:1) diacylglycerol (1-16:1, 2-16:1) acyltransferase, ER membrane (EC 2.3.1.158), encoded by LRO1.
- diglyceride (1-16:1, 2-16:1) + phosphatidylcholine (1-16:1, 2-16:1) <-> triglyceride (1-16:1, 2-16:1, 3-16:1) + 1-acylglycerophosphocholine (16:1) in the endoplasmic reticulum membrane. PC (1-16:1, 2-16:1) diacylglycerol (1-16:1, 2-16:1) acyltransferase, ER membrane (EC 2.3.1.158), encoded by LRO1.
- diglyceride (1-16:1, 2-16:1) + phosphatidylcholine (1-18:1, 2-16:1) <-> triglyceride (1-16:1, 2-16:1, 3-16:1) + 1-acylglycerophosphocholine (18:1) in the endoplasmic reticulum membrane. PC (1-18:1, 2-16:1) diacylglycerol (1-16:1, 2-16:1) acyltransferase, ER membrane (EC 2.3.1.158), encoded by LRO1.
- diglyceride (1-16:1, 2-16:1) + phosphatidylcholine (1-18:1, 2-18:1) <-> triglyceride (1-16:1, 2-16:1, 3-18:1) + 1-acylglycerophosphocholine (18:1) in the endoplasmic reticulum membrane. PC (1-18:1, 2-18:1) diacylglycerol (1-16:1, 2-16:1) acyltransferase, ER membrane (EC 2.3.1.158), encoded by LRO1.
- diglyceride (1-16:1, 2-16:1) + phosphatidylethanolamine (1-16:0, 2-18:1) <-> triglyceride (1-16:1, 2-16:1, 3-18:1) + 1-acylglycerophosphoethanolamine (16:0) in the endoplasmic reticulum membrane. PE (1-16:0, 2-18:1) diacylglycerol (1-16:1, 2-16:1) acyltransferase, ER membrane (EC 2.3.1.158), encoded by LRO1.
- diglyceride (1-16:1, 2-16:1) + phosphatidylethanolamine (1-16:1, 2-18:1) <-> triglyceride (1-16:1, 2-16:1, 3-18:1) + 1-acylglycerophosphoethanolamine (16:1) in the endoplasmic reticulum membrane. PE (1-16:1, 2-18:1) diacylglycerol (1-16:1, 2-16:1) acyltransferase, ER membrane (EC 2.3.1.158), encoded by LRO1.
- diglyceride (1-16:1, 2-16:1) + phosphatidylethanolamine (1-18:0, 2-18:1) <-> triglyceride (1-16:1, 2-16:1, 3-18:1) + 1-acylglycerophosphoethanolamine (18:0) in the endoplasmic reticulum membrane. PE (1-18:0, 2-18:1) diacylglycerol (1-16:1, 2-16:1) acyltransferase, ER membrane (EC 2.3.1.158), encoded by LRO1.
- diglyceride (1-16:1, 2-16:1) + phosphatidylethanolamine (1-18:1, 2-18:1) <-> triglyceride (1-16:1, 2-16:1, 3-18:1) + 1-acylglycerophosphoethanolamine (18:1) in the endoplasmic reticulum membrane. PE (1-18:1, 2-18:1) diacylglycerol (1-16:1, 2-16:1) acyltransferase, ER membrane (EC 2.3.1.158), encoded by LRO1.
- diglyceride (1-16:1, 2-16:1) + phosphatidylcholine (1-16:0, 2-18:1) <-> triglyceride (1-16:1, 2-16:1, 3-18:1) + 1-acylglycerophosphocholine (16:0) in the endoplasmic reticulum membrane. PC (1-16:0, 2-18:1) diacylglycerol (1-16:1, 2-16:1) acyltransferase, ER membrane (EC 2.3.1.158), encoded by LRO1.
- diglyceride (1-16:1, 2-16:1) + phosphatidylcholine (1-16:1, 2-18:1) <-> triglyceride (1-16:1, 2-16:1, 3-18:1) + 1-acylglycerophosphocholine (16:1) in the endoplasmic reticulum membrane. PC (1-16:1, 2-18:1) diacylglycerol (1-16:1, 2-16:1) acyltransferase, ER membrane (EC 2.3.1.158), encoded by LRO1.
- diglyceride (1-16:1, 2-16:1) + phosphatidylcholine (1-18:0, 2-18:1) <-> triglyceride (1-16:1, 2-16:1, 3-18:1) + 1-acylglycerophosphocholine (18:0) in the endoplasmic reticulum membrane. PC (1-18:0, 2-18:1) diacylglycerol (1-16:1, 2-16:1) acyltransferase, ER membrane (EC 2.3.1.158), encoded by LRO1.
- diglyceride (1-18:0, 2-16:1) + phosphatidylcholine (1-18:0, 2-16:1) <-> triglyceride (1-18:0, 2-16:1, 3-16:1) + 1-acylglycerophosphocholine (18:0) in the endoplasmic reticulum membrane. PC (1-18:0, 2-16:1) diacylglycerol (1-18:0, 2-16:1) acyltransferase, ER membrane (EC 2.3.1.158), encoded by LRO1.
- diglyceride (1-18:0, 2-16:1) + phosphatidylethanolamine (1-16:0, 2-16:1) <-> triglyceride (1-18:0, 2-16:1, 3-16:1) + 1-acylglycerophosphoethanolamine (16:0) in the endoplasmic reticulum membrane. PE (1-16:0, 2-16:1) diacylglycerol (1-18:0, 2-16:1) acyltransferase, ER membrane (EC 2.3.1.158), encoded by LRO1.
- diglyceride (1-18:0, 2-16:1) + phosphatidylethanolamine (1-16:1, 2-16:1) <-> triglyceride (1-18:0, 2-16:1, 3-16:1) + 1-acylglycerophosphoethanolamine (16:1) in the endoplasmic reticulum membrane. PE (1-16:1, 2-16:1) diacylglycerol (1-18:0, 2-16:1) acyltransferase, ER membrane (EC 2.3.1.158), encoded by LRO1.
- diglyceride (1-18:0, 2-16:1) + phosphatidylethanolamine (1-18:0, 2-16:1) <-> triglyceride (1-18:0, 2-16:1, 3-16:1) + 1-acylglycerophosphoethanolamine (18:0) in the endoplasmic reticulum membrane. PE (1-18:0, 2-16:1) diacylglycerol (1-18:0, 2-16:1) acyltransferase, ER membrane (EC 2.3.1.158), encoded by LRO1.
- diglyceride (1-18:0, 2-16:1) + phosphatidylethanolamine (1-18:1, 2-16:1) <-> triglyceride (1-18:0, 2-16:1, 3-16:1) + 1-acylglycerophosphoethanolamine (18:1) in the endoplasmic reticulum membrane. PE (1-18:1, 2-16:1) diacylglycerol (1-18:0, 2-16:1) acyltransferase, ER membrane (EC 2.3.1.158), encoded by LRO1.
- diglyceride (1-18:0, 2-16:1) + phosphatidylcholine (1-16:0, 2-16:1) <-> triglyceride (1-18:0, 2-16:1, 3-16:1) + 1-acylglycerophosphocholine (16:0) in the endoplasmic reticulum membrane. PC (1-16:0, 2-16:1) diacylglycerol (1-18:0, 2-16:1) acyltransferase, ER membrane (EC 2.3.1.158), encoded by LRO1.
- diglyceride (1-18:0, 2-16:1) + phosphatidylcholine (1-16:1, 2-16:1) <-> triglyceride (1-18:0, 2-16:1, 3-16:1) + 1-acylglycerophosphocholine (16:1) in the endoplasmic reticulum membrane. PC (1-16:1, 2-16:1) diacylglycerol (1-18:0, 2-16:1) acyltransferase, ER membrane (EC 2.3.1.158), encoded by LRO1.
- diglyceride (1-18:0, 2-16:1) + phosphatidylcholine (1-18:1, 2-16:1) <-> triglyceride (1-18:0, 2-16:1, 3-16:1) + 1-acylglycerophosphocholine (18:1) in the endoplasmic reticulum membrane. PC (1-18:1, 2-16:1) diacylglycerol (1-18:0, 2-16:1) acyltransferase, ER membrane (EC 2.3.1.158), encoded by LRO1.
- diglyceride (1-18:0, 2-16:1) + phosphatidylcholine (1-18:1, 2-18:1) <-> triglyceride (1-18:0, 2-16:1, 3-18:1) + 1-acylglycerophosphocholine (18:1) in the endoplasmic reticulum membrane. PC (1-18:1, 2-18:1) diacylglycerol (1-18:0, 2-16:1) acyltransferase, ER membrane (EC 2.3.1.158), encoded by LRO1.
- diglyceride (1-18:0, 2-16:1) + phosphatidylethanolamine (1-16:0, 2-18:1) <-> triglyceride (1-18:0, 2-16:1, 3-18:1) + 1-acylglycerophosphoethanolamine (16:0) in the endoplasmic reticulum membrane. PE (1-16:0, 2-18:1) diacylglycerol (1-18:0, 2-16:1) acyltransferase, ER membrane (EC 2.3.1.158), encoded by LRO1.
- diglyceride (1-18:0, 2-16:1) + phosphatidylethanolamine (1-16:1, 2-18:1) <-> triglyceride (1-18:0, 2-16:1, 3-18:1) + 1-acylglycerophosphoethanolamine (16:1) in the endoplasmic reticulum membrane. PE (1-16:1, 2-18:1) diacylglycerol (1-18:0, 2-16:1) acyltransferase, ER membrane (EC 2.3.1.158), encoded by LRO1.
- diglyceride (1-18:0, 2-16:1) + phosphatidylethanolamine (1-18:0, 2-18:1) <-> triglyceride (1-18:0, 2-16:1, 3-18:1) + 1-acylglycerophosphoethanolamine (18:0) in the endoplasmic reticulum membrane. PE (1-18:0, 2-18:1) diacylglycerol (1-18:0, 2-16:1) acyltransferase, ER membrane (EC 2.3.1.158), encoded by LRO1.
- diglyceride (1-18:0, 2-16:1) + phosphatidylethanolamine (1-18:1, 2-18:1) <-> triglyceride (1-18:0, 2-16:1, 3-18:1) + 1-acylglycerophosphoethanolamine (18:1) in the endoplasmic reticulum membrane. PE (1-18:1, 2-18:1) diacylglycerol (1-18:0, 2-16:1) acyltransferase, ER membrane (EC 2.3.1.158), encoded by LRO1.
- diglyceride (1-18:0, 2-16:1) + phosphatidylcholine (1-16:0, 2-18:1) <-> triglyceride (1-18:0, 2-16:1, 3-18:1) + 1-acylglycerophosphocholine (16:0) in the endoplasmic reticulum membrane. PC (1-16:0, 2-18:1) diacylglycerol (1-18:0, 2-16:1) acyltransferase, ER membrane (EC 2.3.1.158), encoded by LRO1.
- diglyceride (1-18:0, 2-16:1) + phosphatidylcholine (1-16:1, 2-18:1) <-> triglyceride (1-18:0, 2-16:1, 3-18:1) + 1-acylglycerophosphocholine (16:1) in the endoplasmic reticulum membrane. PC (1-16:1, 2-18:1) diacylglycerol (1-18:0, 2-16:1) acyltransferase, ER membrane (EC 2.3.1.158), encoded by LRO1.
- diglyceride (1-18:0, 2-16:1) + phosphatidylcholine (1-18:0, 2-18:1) <-> triglyceride (1-18:0, 2-16:1, 3-18:1) + 1-acylglycerophosphocholine (18:0) in the endoplasmic reticulum membrane. PC (1-18:0, 2-18:1) diacylglycerol (1-18:0, 2-16:1) acyltransferase, ER membrane (EC 2.3.1.158), encoded by LRO1.
- diglyceride (1-18:1, 2-16:1) + phosphatidylcholine (1-18:0, 2-16:1) <-> triglyceride (1-18:1, 2-16:1, 3-16:1) + 1-acylglycerophosphocholine (18:0) in the endoplasmic reticulum membrane. PC (1-18:0, 2-16:1) diacylglycerol (1-18:1, 2-16:1) acyltransferase, ER membrane (EC 2.3.1.158), encoded by LRO1.
- diglyceride (1-18:1, 2-16:1) + phosphatidylethanolamine (1-16:0, 2-16:1) <-> triglyceride (1-18:1, 2-16:1, 3-16:1) + 1-acylglycerophosphoethanolamine (16:0) in the endoplasmic reticulum membrane. PE (1-16:0, 2-16:1) diacylglycerol (1-18:1, 2-16:1) acyltransferase, ER membrane (EC 2.3.1.158), encoded by LRO1.
- diglyceride (1-18:1, 2-16:1) + phosphatidylethanolamine (1-16:1, 2-16:1) <-> triglyceride (1-18:1, 2-16:1, 3-16:1) + 1-acylglycerophosphoethanolamine (16:1) in the endoplasmic reticulum membrane. PE (1-16:1, 2-16:1) diacylglycerol (1-18:1, 2-16:1) acyltransferase, ER membrane (EC 2.3.1.158), encoded by LRO1.
- diglyceride (1-18:1, 2-16:1) + phosphatidylethanolamine (1-18:0, 2-16:1) <-> triglyceride (1-18:1, 2-16:1, 3-16:1) + 1-acylglycerophosphoethanolamine (18:0) in the endoplasmic reticulum membrane. PE (1-18:0, 2-16:1) diacylglycerol (1-18:1, 2-16:1) acyltransferase, ER membrane (EC 2.3.1.158), encoded by LRO1.
- diglyceride (1-18:1, 2-16:1) + phosphatidylethanolamine (1-18:1, 2-16:1) <-> triglyceride (1-18:1, 2-16:1, 3-16:1) + 1-acylglycerophosphoethanolamine (18:1) in the endoplasmic reticulum membrane. PE (1-18:1, 2-16:1) diacylglycerol (1-18:1, 2-16:1) acyltransferase, ER membrane (EC 2.3.1.158), encoded by LRO1.
- diglyceride (1-18:1, 2-16:1) + phosphatidylcholine (1-16:0, 2-16:1) <-> triglyceride (1-18:1, 2-16:1, 3-16:1) + 1-acylglycerophosphocholine (16:0) in the endoplasmic reticulum membrane. PC (1-16:0, 2-16:1) diacylglycerol (1-18:1, 2-16:1) acyltransferase, ER membrane (EC 2.3.1.158), encoded by LRO1.
- diglyceride (1-18:1, 2-16:1) + phosphatidylcholine (1-16:1, 2-16:1) <-> triglyceride (1-18:1, 2-16:1, 3-16:1) + 1-acylglycerophosphocholine (16:1) in the endoplasmic reticulum membrane. PC (1-16:1, 2-16:1) diacylglycerol (1-18:1, 2-16:1) acyltransferase, ER membrane (EC 2.3.1.158), encoded by LRO1.
- diglyceride (1-18:1, 2-16:1) + phosphatidylcholine (1-18:1, 2-16:1) <-> triglyceride (1-18:1, 2-16:1, 3-16:1) + 1-acylglycerophosphocholine (18:1) in the endoplasmic reticulum membrane. PC (1-18:1, 2-16:1) diacylglycerol (1-18:1, 2-16:1) acyltransferase, ER membrane (EC 2.3.1.158), encoded by LRO1.
- diglyceride (1-18:1, 2-16:1) + phosphatidylcholine (1-18:1, 2-18:1) <-> triglyceride (1-18:1, 2-16:1, 3-18:1) + 1-acylglycerophosphocholine (18:1) in the endoplasmic reticulum membrane. PC (1-18:1, 2-18:1) diacylglycerol (1-18:1, 2-16:1) acyltransferase, ER membrane (EC 2.3.1.158), encoded by LRO1.
- diglyceride (1-18:1, 2-16:1) + phosphatidylethanolamine (1-16:0, 2-18:1) <-> triglyceride (1-18:1, 2-16:1, 3-18:1) + 1-acylglycerophosphoethanolamine (16:0) in the endoplasmic reticulum membrane. PE (1-16:0, 2-18:1) diacylglycerol (1-18:1, 2-16:1) acyltransferase, ER membrane (EC 2.3.1.158), encoded by LRO1.
- diglyceride (1-18:1, 2-16:1) + phosphatidylethanolamine (1-16:1, 2-18:1) <-> triglyceride (1-18:1, 2-16:1, 3-18:1) + 1-acylglycerophosphoethanolamine (16:1) in the endoplasmic reticulum membrane. PE (1-16:1, 2-18:1) diacylglycerol (1-18:1, 2-16:1) acyltransferase, ER membrane (EC 2.3.1.158), encoded by LRO1.
- diglyceride (1-18:1, 2-16:1) + phosphatidylethanolamine (1-18:0, 2-18:1) <-> triglyceride (1-18:1, 2-16:1, 3-18:1) + 1-acylglycerophosphoethanolamine (18:0) in the endoplasmic reticulum membrane. PE (1-18:0, 2-18:1) diacylglycerol (1-18:1, 2-16:1) acyltransferase, ER membrane (EC 2.3.1.158), encoded by LRO1.
- diglyceride (1-18:1, 2-16:1) + phosphatidylethanolamine (1-18:1, 2-18:1) <-> triglyceride (1-18:1, 2-16:1, 3-18:1) + 1-acylglycerophosphoethanolamine (18:1) in the endoplasmic reticulum membrane. PE (1-18:1, 2-18:1) diacylglycerol (1-18:1, 2-16:1) acyltransferase, ER membrane (EC 2.3.1.158), encoded by LRO1.
- diglyceride (1-18:1, 2-16:1) + phosphatidylcholine (1-16:0, 2-18:1) <-> triglyceride (1-18:1, 2-16:1, 3-18:1) + 1-acylglycerophosphocholine (16:0) in the endoplasmic reticulum membrane. PC (1-16:0, 2-18:1) diacylglycerol (1-18:1, 2-16:1) acyltransferase, ER membrane (EC 2.3.1.158), encoded by LRO1.
- diglyceride (1-18:1, 2-16:1) + phosphatidylcholine (1-16:1, 2-18:1) <-> triglyceride (1-18:1, 2-16:1, 3-18:1) + 1-acylglycerophosphocholine (16:1) in the endoplasmic reticulum membrane. PC (1-16:1, 2-18:1) diacylglycerol (1-18:1, 2-16:1) acyltransferase, ER membrane (EC 2.3.1.158), encoded by LRO1.
- diglyceride (1-18:1, 2-16:1) + phosphatidylcholine (1-18:0, 2-18:1) <-> triglyceride (1-18:1, 2-16:1, 3-18:1) + 1-acylglycerophosphocholine (18:0) in the endoplasmic reticulum membrane. PC (1-18:0, 2-18:1) diacylglycerol (1-18:1, 2-16:1) acyltransferase, ER membrane (EC 2.3.1.158), encoded by LRO1.
- diglyceride (1-16:0, 2-18:1) + phosphatidylcholine (1-18:0, 2-16:1) <-> triglyceride (1-16:0, 2-18:1, 3-16:1) + 1-acylglycerophosphocholine (18:0) in the endoplasmic reticulum membrane. PC (1-18:0, 2-16:1) diacylglycerol (1-16:0, 2-18:1) acyltransferase, ER membrane (EC 2.3.1.158), encoded by LRO1.
- diglyceride (1-16:0, 2-18:1) + phosphatidylethanolamine (1-16:0, 2-16:1) <-> triglyceride (1-16:0, 2-18:1, 3-16:1) + 1-acylglycerophosphoethanolamine (16:0) in the endoplasmic reticulum membrane. PE (1-16:0, 2-16:1) diacylglycerol (1-16:0, 2-18:1) acyltransferase, ER membrane (EC 2.3.1.158), encoded by LRO1.
- diglyceride (1-16:0, 2-18:1) + phosphatidylethanolamine (1-16:1, 2-16:1) <-> triglyceride (1-16:0, 2-18:1, 3-16:1) + 1-acylglycerophosphoethanolamine (16:1) in the endoplasmic reticulum membrane. PE (1-16:1, 2-16:1) diacylglycerol (1-16:0, 2-18:1) acyltransferase, ER membrane (EC 2.3.1.158), encoded by LRO1.
- diglyceride (1-16:0, 2-18:1) + phosphatidylethanolamine (1-18:0, 2-16:1) <-> triglyceride (1-16:0, 2-18:1, 3-16:1) + 1-acylglycerophosphoethanolamine (18:0) in the endoplasmic reticulum membrane. PE (1-18:0, 2-16:1) diacylglycerol (1-16:0, 2-18:1) acyltransferase, ER membrane (EC 2.3.1.158), encoded by LRO1.
- diglyceride (1-16:0, 2-18:1) + phosphatidylethanolamine (1-18:1, 2-16:1) <-> triglyceride (1-16:0, 2-18:1, 3-16:1) + 1-acylglycerophosphoethanolamine (18:1) in the endoplasmic reticulum membrane. PE (1-18:1, 2-16:1) diacylglycerol (1-16:0, 2-18:1) acyltransferase, ER membrane (EC 2.3.1.158), encoded by LRO1.
- diglyceride (1-16:0, 2-18:1) + phosphatidylcholine (1-16:0, 2-16:1) <-> triglyceride (1-16:0, 2-18:1, 3-16:1) + 1-acylglycerophosphocholine (16:0) in the endoplasmic reticulum membrane. PC (1-16:0, 2-16:1) diacylglycerol (1-16:0, 2-18:1) acyltransferase, ER membrane (EC 2.3.1.158), encoded by LRO1.
- diglyceride (1-16:0, 2-18:1) + phosphatidylcholine (1-16:1, 2-16:1) <-> triglyceride (1-16:0, 2-18:1, 3-16:1) + 1-acylglycerophosphocholine (16:1) in the endoplasmic reticulum membrane. PC (1-16:1, 2-16:1) diacylglycerol (1-16:0, 2-18:1) acyltransferase, ER membrane (EC 2.3.1.158), encoded by LRO1.
- diglyceride (1-16:0, 2-18:1) + phosphatidylcholine (1-18:1, 2-16:1) <-> triglyceride (1-16:0, 2-18:1, 3-16:1) + 1-acylglycerophosphocholine (18:1) in the endoplasmic reticulum membrane. PC (1-18:1, 2-16:1) diacylglycerol (1-16:0, 2-18:1) acyltransferase, ER membrane (EC 2.3.1.158), encoded by LRO1.
- diglyceride (1-16:0, 2-18:1) + phosphatidylcholine (1-18:1, 2-18:1) <-> triglyceride (1-16:0, 2-18:1, 3-18:1) + 1-acylglycerophosphocholine (18:1) in the endoplasmic reticulum membrane. PC (1-18:1, 2-18:1) diacylglycerol (1-16:0, 2-18:1) acyltransferase, ER membrane (EC 2.3.1.158), encoded by LRO1.
- diglyceride (1-16:0, 2-18:1) + phosphatidylethanolamine (1-16:0, 2-18:1) <-> triglyceride (1-16:0, 2-18:1, 3-18:1) + 1-acylglycerophosphoethanolamine (16:0) in the endoplasmic reticulum membrane. PE (1-16:0, 2-18:1) diacylglycerol (1-16:0, 2-18:1) acyltransferase, ER membrane (EC 2.3.1.158), encoded by LRO1.
- diglyceride (1-16:0, 2-18:1) + phosphatidylethanolamine (1-16:1, 2-18:1) <-> triglyceride (1-16:0, 2-18:1, 3-18:1) + 1-acylglycerophosphoethanolamine (16:1) in the endoplasmic reticulum membrane. PE (1-16:1, 2-18:1) diacylglycerol (1-16:0, 2-18:1) acyltransferase, ER membrane (EC 2.3.1.158), encoded by LRO1.
- diglyceride (1-16:0, 2-18:1) + phosphatidylethanolamine (1-18:0, 2-18:1) <-> triglyceride (1-16:0, 2-18:1, 3-18:1) + 1-acylglycerophosphoethanolamine (18:0) in the endoplasmic reticulum membrane. PE (1-18:0, 2-18:1) diacylglycerol (1-16:0, 2-18:1) acyltransferase, ER membrane (EC 2.3.1.158), encoded by LRO1.
- diglyceride (1-16:0, 2-18:1) + phosphatidylethanolamine (1-18:1, 2-18:1) <-> triglyceride (1-16:0, 2-18:1, 3-18:1) + 1-acylglycerophosphoethanolamine (18:1) in the endoplasmic reticulum membrane. PE (1-18:1, 2-18:1) diacylglycerol (1-16:0, 2-18:1) acyltransferase, ER membrane (EC 2.3.1.158), encoded by LRO1.
- diglyceride (1-16:0, 2-18:1) + phosphatidylcholine (1-16:0, 2-18:1) <-> triglyceride (1-16:0, 2-18:1, 3-18:1) + 1-acylglycerophosphocholine (16:0) in the endoplasmic reticulum membrane. PC (1-16:0, 2-18:1) diacylglycerol (1-16:0, 2-18:1) acyltransferase, ER membrane (EC 2.3.1.158), encoded by LRO1.
- diglyceride (1-16:0, 2-18:1) + phosphatidylcholine (1-16:1, 2-18:1) <-> triglyceride (1-16:0, 2-18:1, 3-18:1) + 1-acylglycerophosphocholine (16:1) in the endoplasmic reticulum membrane. PC (1-16:1, 2-18:1) diacylglycerol (1-16:0, 2-18:1) acyltransferase, ER membrane (EC 2.3.1.158), encoded by LRO1.
- diglyceride (1-16:0, 2-18:1) + phosphatidylcholine (1-18:0, 2-18:1) <-> triglyceride (1-16:0, 2-18:1, 3-18:1) + 1-acylglycerophosphocholine (18:0) in the endoplasmic reticulum membrane. PC (1-18:0, 2-18:1) diacylglycerol (1-16:0, 2-18:1) acyltransferase, ER membrane (EC 2.3.1.158), encoded by LRO1.
- diglyceride (1-16:1, 2-18:1) + phosphatidylcholine (1-18:0, 2-16:1) <-> triglyceride (1-16:1, 2-18:1, 3-16:1) + 1-acylglycerophosphocholine (18:0) in the endoplasmic reticulum membrane. PC (1-18:0, 2-16:1) diacylglycerol (1-16:1, 2-18:1) acyltransferase, ER membrane (EC 2.3.1.158), encoded by LRO1.
- diglyceride (1-16:1, 2-18:1) + phosphatidylethanolamine (1-16:0, 2-16:1) <-> triglyceride (1-16:1, 2-18:1, 3-16:1) + 1-acylglycerophosphoethanolamine (16:0) in the endoplasmic reticulum membrane. PE (1-16:0, 2-16:1) diacylglycerol (1-16:1, 2-18:1) acyltransferase, ER membrane (EC 2.3.1.158), encoded by LRO1.